AGORA 1.03 Enterococcus dispar ATCC 51266: Tetrahydrobiopterin metabolism
Organism: Enterococcus dispar ATCC 51266
3 reactions and 2 genes.

1. 6, 7-Dihydropteridine Reductase, EC 1.5.1.34
   6,7-dihydrobiopterin + H+ + NADH -> NAD+ + 5,6,7,8-tetrahydrobiopterin  (cytosol)
   Genes: g.29867.CDS.540

2. GTP Cyclohydrolase I, EC 3.5.4.16
   GTP + H2O -> 7,8-dihydroneopterin 3-triphosphate(4-) + Formate + H+  (cytosol)
   Genes: g.29867.CDS.1937

3. NADPH:6, 7-Dihydropteridine Oxidoreductase Ec:1.5.1.34
   6,7-dihydrobiopterin + H+ + NADPH -> NADP+ + 5,6,7,8-tetrahydrobiopterin  (cytosol)
   Genes: g.29867.CDS.540

Genes: g.29867.CDS.540, g.29867.CDS.1937